De Novo Triacylglycerol Biosynthesis TG(20:0/i-12:0/i-13:0) (SMP0105653, PW106694)

Organism: Rattus norvegicus
Category: Metabolic

Reactions
1. NADH + Dihydroxyacetone phosphate + Hydrogen Ion => NAD + Glycerol 3-phosphate; catalyst: Glycerol-3-phosphate dehydrogenase [NAD(+)], cytoplasmic (Gpd1l)
2. Eicosanoyl-CoA + Glycerol 3-phosphate => Coenzyme A + LPA(20:0/0:0); catalyst: Glycerol-3-phosphate acyltransferase 2, mitochondrial (Gpat2)
3. Transport: LPA(20:0/0:0) [Mitochondrial Outer Membrane] => LPA(20:0/0:0) [Endoplasmic Reticulum Membrane]
4. LPA(20:0/0:0) + Isododecanoyl-CoA => Coenzyme A + PA(20:0/i-12:0); catalyst: 1-acylglycerol-3-phosphate O-acyltransferase 1
5. Water + PA(20:0/i-12:0) => DG(20:0/i-12:0/0:0) + Phosphate; catalyst: Lipin 2
6. DG(20:0/i-12:0/0:0) + Isotridecanoyl-CoA => Coenzyme A + TG(20:0/i-12:0/i-13:0); catalyst: Diacylglycerol O-acyltransferase (Dgat1)

Linked pathways
Glycolysis via Dihydroxyacetone phosphate

Proteins
Glycerol-3-phosphate dehydrogenase [NAD(+)] (Gpd1l, D3ZAP9); Glycerol-3-phosphate acyltransferase 2, mitochondrial (Gpat2, D3ZI76); 1-acylglycerol-3-phosphate O-acyltransferase 1; Lipin 2; Diacylglycerol O-acyltransferase 1 (Dgat1, Q9ERM3)

Metabolites
Coenzyme A; DG(20:0/i-12:0/0:0); Dihydroxyacetone phosphate; Eicosanoyl-CoA; Glycerol 3-phosphate; Hydrogen Ion; Isododecanoyl-CoA; Isotridecanoyl-CoA; LPA(20:0/0:0); NAD; NADH; PA(20:0/i-12:0); Phosphate; TG(20:0/i-12:0/i-13:0); Water

Description
A triglyceride (TG, triacylglycerol, TAG, or triacylglyceride) is an ester derived from glycerol and three fatty acids. Triglycerides are the main constituents of body fat in humans and other animals, as well as vegetable fat. They are also present in the blood to enable the bidirectional transference of adipose fat and blood glucose from the liver, and are a major component of human skin oils (Wikipedia). De novo biosynthesis of triglycerides is also known as the phosphatidic acid pathway, and it is mainly associated with the liver and adipose tissue. All membrane-localized enzymes are coloured dark green in the image. First, dihydroxyacetone phosphate (or glycerone phosphate) from glycolysis is used by the cytosolic enzyme glycerol-3-phosphate dehydrogenase [NAD(+)] to synthesize sn-glycerol 3-phosphate. Second, the mitochondrial outer membrane enzyme glycerol-3-phosphate acyltransferase esterifies an acyl-group to the sn-1 position of sn-glycerol 3-phosphate to form 1-acyl-sn-glycerol 3-phosphate (lysophosphatidic acid or LPA). The next three steps are localized to the endoplasmic reticulum membrane. The enzyme 1-acyl-sn-glycerol-3-phosphate acyltransferase converts LPA into phosphatidic acid (1,2-diacyl-sn-glycerol 3-phosphate) by esterifying an acyl-group to the sn-2 position of the glycerol backbone. Next, magnesium-dependent phosphatidate phosphatase catalyzes the conversion of phosphatidic acid into diacylglycerol. Last, the enzyme diacylglycerol O-acyltransferase synthesizes triacylglycerol from diacylglycerol and a fatty acyl-CoA.